Cardiolipin Biosynthesis CL(13:0/14:0/i-18:0/i-21:0) (SMP0225825)

Organism: Homo sapiens
Category: Metabolite Pathway / Metabolic

Description
Cardiolipin (CL) is an important component of the inner mitochondrial membrane where it constitutes about 20% of the total lipid composition. It is essential for the optimal function of numerous enzymes that are involved in mitochondrial energy metabolism (Wikipedia). Cardiolipin biosynthesis occurs mainly in the mitochondria, but there also exists an alternative synthesis route for CDP-diacylglycerol that takes place in the endoplasmic reticulum. This second route may supplement this pathway. All membrane-localized enzymes are coloured dark green in the image. First, dihydroxyacetone phosphate (or glycerone phosphate) from glycolysis is used by the cytosolic enzyme glycerol-3-phosphate dehydrogenase [NAD(+)] to synthesize sn-glycerol 3-phosphate. Second, the mitochondrial outer membrane enzyme glycerol-3-phosphate acyltransferase esterifies an acyl-group to the sn-1 position of sn-glycerol 3-phosphate to form 1-acyl-sn-glycerol 3-phosphate (lysophosphatidic acid or LPA). Third, the enzyme 1-acyl-sn-glycerol-3-phosphate acyltransferase converts LPA into phosphatidic acid (PA or 1,2-diacyl-sn-glycerol 3-phosphate) by esterifying an acyl-group to the sn-2 position of the glycerol backbone. PA is then transferred to the inner mitochondrial membrane to continue cardiolipin synthesis. Fourth, magnesium-dependent phosphatidate cytidylyltransferase catalyzes the conversion of PA into CDP-diacylglycerol. Fifth, CDP-diacylglycerol--glycerol-3-phosphate 3-phosphatidyltransferase synthesizes phosphatidylglycerophosphate (PGP). Sixth, phosphatidylglycerophosphatase and protein-tyrosine phosphatase dephosphorylates PGP to form phosphatidylglycerol (PG). Last, cardiolipin synthase catalyzes the synthesis of cardiolipin by transferring a phosphatidyl group from a second CDP-diacylglycerol to PG. It requires a divalent metal cation cofactor.

Reactions among these elements
1. Dihydroxyacetone phosphate + NADH => Glycerol 3-phosphate + NAD; catalyst: Glycerol-3-phosphate dehydrogenase [NAD(+)], cytoplasmic (GPD1)

Proteins
Glycerol-3-phosphate dehydrogenase [NAD(+)], cytoplasmic (GPD1, P21695); 1-Acyl-sn-glycerol-3-phosphate acyltransferase epsilon (AGPAT5, Q9NUQ2); Phosphatidate cytidylyltransferase 2 (CDS2, O95674); CDP-diacylglycerol--glycerol-3-phosphate 3-phosphatidyltransferase, mitochondrial (PGS1, Q32NB8); Phosphatidylglycerophosphatase and protein-tyrosine phosphatase 1 (PTPMT1, Q8WUK0); Cardiolipin synthase (CRLS1, Q9UJA2); Glycerol-3-phosphate acyltransferase

Genes in the diagram
GPAM

Metabolites
CDP-DG(i-18:0/i-21:0); Coenzyme A; Cytidine monophosphate; Cytidine triphosphate; Dihydroxyacetone phosphate; Glycerol 3-phosphate; Hydrogen Ion; NAD; NADH; PG(16:0/16:0); Phosphate; Pyrophosphate; Tetradecanoyl-CoA ; Tridecanoyl-CoA; Water

References
PMID 16678169, PMID 21173190, PMID 22409430, PMID 18238778, PMID 16460752, PMID 24549054, PMID 7772607, PMID 14702039, PMID 17974005